Gut microbiome atlas model msp_0457: Sulfur metabolism
Organism: Faecalibacterium prausnitzii 9 (metagenomic species pangenome msp_0457)
3 reactions.
The model file names no subsystems; reactions are grouped by the subsystem or pathway that their identifiers have in BiGG, VMH, KEGG or MetaCyc, so a group may be only a fragment of its pathway.

1. 3'-Phospho-5'-adenylyl sulfate 3'(2')-phosphohydrolase (rxn00360), EC 3.1.3.7
   H2O + 3-phosphoadenylylsulfate → Phosphate + H+ + APS  (cytosol)

2. Sulfur:oxygen oxidoreductase (rxn00565), EC 1.13.11.18
   H2O + O2 + S → H+ + Sulfite  (cytosol)

3. adenosine 3',5'-bisphosphate,sulfite:oxidized-thioredoxin oxidoreductase (rxn05239), EC 1.8.4.8
   3-phosphoadenylylsulfate + trdrd → Adenosine 3-5-bisphosphate + Sulfite + trdox  (cytosol)